One subsystem of AGORA2 Streptococcus agalactiae CCUG 24810, a genome-scale metabolic model of Streptococcus agalactiae CCUG 24810, version 2.01: 14 reactions and 17 genes.

- ATP + NAD+ -> ADP + H+ + NADP+ in the cytosol. NAD Kinase (EC 2.7.1.23), encoded by SAG0052_RS121635.
- dTTP + NAD+ -> dTDP + H+ + NADP+ in the cytosol. NAD kinase (dTTP) (EC 2.7.1.23), encoded by SAG0052_RS121635.
- ATP + H+ + NMN -> NAD+ + Diphosphate in the cytosol. nicotinamide-nucleotide adenylyltransferase (EC 2.7.7.1, 2.7.7.18), encoded by SAG0052_RS120315.
- ADP + H+ + NMN -> ATP + N-Ribosylnicotinamide in the cytosol. NMN phosphatase (EC 3.1.3.2), encoded by SAG0052_RS119265.
- phosphate + N-Ribosylnicotinamide <-> H+ + Nicotinamide + alpha-D-Ribose 1-phosphate in the cytosol. Purine-Nucleoside Phosphorylase (EC 2.4.2.-, 2.4.2.1), encoded by (SAG0052_RS114765 or SAG0052_RS114755) or SAG0052_RS114765 or (WP_001866071.1 or WP_000173383.1 or deoD).
- H2O + Nicotinamide -> Nicotinate + Ammonium in the cytosol. nicotinamidase (EC 3.5.1.19), encoded by SAG0052_RS120255.
- H+ + Nicotinate + 5-Phospho-alpha-D-ribose 1-diphosphate -> Nicotinate D-ribonucleotide + Diphosphate in the cytosol. NAPRTase (EC 2.4.2.11), encoded by QOR44_RS01680 or SAG0052_RS115700.
- ATP + H+ + Nicotinate D-ribonucleotide -> Deamino-NAD+ + Diphosphate in the cytosol. Nicotinate-Nucleotide Adenylyltransferase (EC 2.7.7.1, 2.7.7.18), encoded by 1154808.3.335_4.peg.
- ATP + Deamino-NAD+ + Ammonium -> AMP + H+ + NAD+ + Diphosphate in the cytosol. NAD synthase (nh3) (EC 6.3.1.5, 6.3.5.1), encoded by 1154808.3.1295.peg.
- ATP + Deamino-NAD+ + L-glutamine + H2O -> AMP + L-glutamate + H+ + NAD+ + Diphosphate in the cytosol. NAD Synthase (Glutamine-Hydrolysing) (EC 6.3.5.1), encoded by WP_001042256.1.
- 5,6-Dimethylbenzimidazole + Nicotinate D-ribonucleotide -> N1-(5-Phospho-alpha-D-ribosyl)-5,6-dimethylbenzimidazole + H+ + Nicotinate in the cytosol. Nicotinate-nucleotide dimethylbenzimidazole phosphoribosyltransferase (EC 2.4.2.21), no gene assigned.
- H+ + Nicotinate + alpha-D-Ribose 1-phosphate <-> Nicotinate D-ribonucleoside + phosphate in the cytosol. nucleotide phosphatase (EC 2.4.2.1), encoded by (SAG0052_RS114755 or SAG0052_RS114765) or (deoD or WP_000173383.1 or WP_001866071.1).
- H2O + Nicotinate D-ribonucleotide -> Nicotinate D-ribonucleoside + phosphate in the cytosol. Nicotinate D-Ribonucleotide Phosphohydrolase (EC 3.1.3.-, 3.1.3.5), encoded by SAG0052_RS116970.
- Hydrogen peroxide + H+ + NADH -> 2 H2O + NAD+ in the cytosol. NADH peroxidase, encoded by (SAG0052_RS113860 or SAG0052_RS115795) or (SAG0052_RS115795 or SAG0052_RS113860).

Subsystem: NAD metabolism